35790.36 (emmamglass/Bacterial_Pathogens_GENRE_Database): genome-scale metabolic model of Rickettsia japonica
File 35790.36.sbml in the GitHub repository emmamglass/Bacterial_Pathogens_GENRE_Database.

The model has 763 reactions, 865 metabolites and 415 genes. Metabolites by compartment: cytosol 815, extracellular 50.
The model file names no subsystems; reactions are grouped by the subsystem or pathway that their identifiers have in BiGG, VMH, KEGG or MetaCyc, so a group may be only a fragment of its pathway.

Subsystems (reactions, genes):
- Reactions with no subsystem: 129, 79
- Exchange and demand reactions: 51, 0
- Transport: 47, 0
- Purine metabolism: 41, 52
- Fatty acid biosynthesis: 41, 6
- Pyrimidine metabolism: 30, 40
- Porphyrin and chlorophyll metabolism: 22, 21
- Aminoacyl-tRNA biosynthesis: 21, 25
- Metabolism of xenobiotics by cytochrome P450: 19, 1
- Ubiquinone and other terpenoid-quinone biosynthesis: 18, 17
- Folate biosynthesis: 15, 8
- Fatty acid elongation: 15, 6
- Valine, leucine and isoleucine degradation: 15, 7
- Citrate cycle (TCA cycle): 12, 15
- Glycerophospholipid metabolism: 12, 8
- Alanine, aspartate and glutamate metabolism: 12, 9
- Glycine, serine and threonine metabolism: 11, 12
- Cysteine and methionine metabolism: 11, 12
- One carbon pool by folate: 11, 7
- Lipopolysaccharide biosynthesis: 10, 12
- Glycolysis / Gluconeogenesis: 10, 8
- Amino sugar and nucleotide sugar metabolism: 8, 6
- Nicotinate and nicotinamide metabolism: 7, 7
- Lysine biosynthesis: 7, 11
- Peptidoglycan biosynthesis: 7, 12
- Nitrogen metabolism: 7, 5
- Phenylalanine metabolism: 6, 8
- Terpenoid backbone biosynthesis: 6, 6
- Phenylalanine, tyrosine and tryptophan biosynthesis: 6, 4
- Selenocompound metabolism: 5, 12
- Fatty Acid Degradation: 5, 6
- Vitamin B6 metabolism: 5, 2
- Biotin metabolism: 5, 6
- Glycerolipid metabolism: 5, 5
- Starch and sucrose metabolism: 5, 2
- Glyoxylate and dicarboxylate metabolism: 4, 7
- Arginine and proline metabolism: 4, 5
- Inositol phosphate metabolism: 4, 2
- Pentose phosphate pathway: 4, 6
- Lysine degradation: 3, 4
- Riboflavin metabolism: 3, 2
- Glutathione metabolism: 3, 2
- Thiamine metabolism: 3, 2
- Fructose and mannose metabolism: 3, 8
- Biosynthesis of unsaturated fatty acids: 3, 3
- Limonene and pinene degradation: 3, 3
- Pyruvate metabolism: 3, 4
- Monoterpenoid biosynthesis: 3, 1
- Aminobenzoate degradation: 3, 4
- Phenylpropanoid biosynthesis: 3, 2
- Histidine metabolism: 3, 0
- Tryptophan metabolism: 2, 4
- Methane metabolism: 2, 2
- Penicillin and cephalosporin biosynthesis: 2, 3
- D-Glutamine and D-glutamate metabolism: 2, 2
- Streptomycin biosynthesis: 2, 3
- Pantothenate and CoA biosynthesis: 2, 2
- Geraniol degradation: 2, 2
- Benzoate degradation: 2, 4
- Lipoic acid metabolism: 2, 2
- D-Alanine metabolism: 2, 3
- Synthesis and degradation of ketone bodies: 2, 5
- Propanoate metabolism: 2, 3
- Taurine and hypotaurine metabolism: 2, 3
- Butanoate metabolism: 2, 9
- Cyanoamino acid metabolism: 2, 1
- adenosylcobalamin biosynthesis from adenosylcobinamide-GDP II: 2, 0
- superpathway of cytosolic glycolysis (plants), pyruvate dehydrogenase and TCA cycle: 1, 5
- Sulfur metabolism: 1, 1
- beta-Alanine metabolism: 1, 3
- unsaturated, even numbered fatty acid beta-oxidation: 1, 1
- Chloroalkane and chloroalkene degradation: 1, 1
- Kdo transfer to lipid IVA III (Chlamydia): 1, 3
- pyruvate fermentation to acetate and lactate I: 1, 5
- enterobacterial common antigen biosynthesis: 1, 1
- C5-Branched dibasic acid metabolism: 1, 2
- Sphingolipid metabolism: 1, 1
- Steroid hormone biosynthesis: 1, 1
- Styrene degradation: 1, 2
- Drug metabolism - cytochrome P450: 1, 1
- Galactose metabolism: 1, 1
- N-Glycan biosynthesis: 1, 1
- gallate degradation II: 1, 1
- Zeatin biosynthesis: 1, 2
- molybdenum cofactor biosynthesis: 1, 2
- superpathway of (Kdo)2-lipid A biosynthesis: 1, 1
- cyanate degradation: 1, 1
- Steroid degradation: 1, 1
- Tyrosine metabolism: 1, 1
- Ether lipid metabolism: 1, 1
- L-proline biosynthesis II (from arginine): 1, 0
- archaetidylserine and archaetidylethanolamine biosynthesis: 1, 0
- L-tyrosine degradation III: 1, 0
- holomycin biosynthesis: 1, 0
- homolactic fermentation: 1, 0
- superpathway of chorismate metabolism: 1, 0
- reductive acetyl coenzyme A pathway I (homoacetogenic bacteria): 1, 0
- phosphinothricin tripeptide biosynthesis: 1, 0
- salicylate degradation III: 1, 0
- L-cysteine degradation II: 1, 0
- lipoate biosynthesis and incorporation (yeast): 1, 0
- L-phenylalanine degradation III: 1, 0
- L-methionine biosynthesis IV (archaea): 1, 0
- superpathway of coenzyme A biosynthesis III (mammals): 1, 0
- nitrite-dependent anaerobic methane oxidation: 1, 0
- phosalacine biosynthesis: 1, 0
- lovastatin biosynthesis: 1, 0
- L-alanine degradation I: 1, 0
- biotin biosynthesis I: 1, 0

Biomass reaction Biomass Reaction: 0.4 Protein biosynthesis + 0.15 RNA transcription + 0.05 DNA replication + 0.05 Lipid + 0.2 Cofactor Pool + 20 H2O + 20 ATP => Biomass + 20 ADP + 20 Phosphate